iPB890 (Fxe/biomodels): D-Glutamine and D-glutamate metabolism
Organism: an organism or community that the file does not name
3 reactions and 4 genes.

- NADPH + H+ + cis-3-oxo-oxadec-11-enoyl-ACP => R-3-hydroxy-(11Z)-octadecenoyl-ACP + NADP+ in the cytoplasm. (3R)-3-Hydroxy-cis-octadec-11-enoyl-[acyl-carrier-protein]:NADP+ oxidoreductase (EC 3.5.1.38), encoded by PST2622.
- Malonyl-[acyl-carrier-protein] + cis-5-dodecenoyl-acp + H+ => cis-3-oxo-tetradec-7-enoyl-ACP + CO2 + acyl carrier protein in the cytoplasm. cis-5-dodecenoyl-[acyl-carrier-protein]:malonyl-[acyl-carrier-protein] C-acyltransferase (EC 6.3.2.8), encoded by PST1892 or PST2620.
- UDP-N-acetylmuramoyl-L-alanine + ATP + D-Glutamate => ADP + UDP-N-acetylmuramoyl-L-alanyl-D-glutamate + Orthophosphate + H+ in the cytoplasm. 2'-Deoxycytidine diphosphate:oxidized-thioredoxin 2'-oxidoreductase (EC 6.3.2.9), encoded by PST1080.